BiGGr 562_25386: Glutamate metabolism
Organism: Escherichia coli (genome 562.25386)
4 reactions and 6 genes.
The model file names no subsystems; reactions are grouped by the subsystem or pathway that their identifiers have in BiGG, VMH, KEGG or MetaCyc, so a group may be only a fragment of its pathway.

1. glutaminase (GLUNpp), EC 1.4.1.13, 1.4.7.1, 3.5.1.2
   L-glutamine + H2O => L-glutamate(1-) + ammonium  (periplasm)
   Genes: DIDIGFBI_04861

2. Glutamate Decarboxylase (GLUDC), EC 4.1.1.15
   L-glutamate(1-) + hydron => gamma-aminobutyric acid + CO2  (cytosol)
   Genes: DIDIGFBI_00504 or DIDIGFBI_03056

3. glutamate synthase (NADPH) (GLUSy), EC 1.4.1.13
   2-oxoglutarate(2-) + L-glutamine + hydron + NADPH(4-) => 2 L-glutamate(1-) + NADP(3-)  (cytosol)
   Genes: DIDIGFBI_00209 and DIDIGFBI_00208

4. glutamine synthetase (GLNS), EC 6.3.1.2
   ATP(4-) + L-glutamate(1-) + ammonium => ADP(3-) + L-glutamine + hydron + phosphate  (cytosol)
   Genes: DIDIGFBI_00945